GCA_003479805.1 (dienerlab/2026_strain_course): stearate biosynthesis IV
Organism: an organism or community that the file does not name
25 reactions and 3 genes.

reaction | equation | compartment | EC | gene rule | PMID
(3R)-3-Hydroxybutanoyl-[acyl-carrier-protein] hydro-lyase | D-3-Hydroxyhexanoyl-[acp] <=> H2O + (2E)-Hexenoyl-[acp] | cytosol | 2.3.1.85, 2.3.1.86 | QUHV01000005_1_141 | -
(3R)-3-Hydroxypalmitoyl-[acyl-carrier-protein] hydro-lyase | R-3-hydroxypalmitoyl-acyl-carrierprotein- <=> H2O + (2E)-Hexadecenoyl-[acp] | cytosol | 2.3.1.85, 2.3.1.86 | QUHV01000005_1_141 | -
(3R)-3-Hydroxybutanoyl-[acyl-carrier-protein] hydro-lyase | (R)-3-Hydroxyoctanoyl-[acyl-carrier protein] => H2O + (2E)-Octenoyl-[acp] | cytosol | 2.3.1.85, 2.3.1.86 | QUHV01000005_1_141 | -
(3R)-3-Hydroxypalmitoyl-[acyl-carrier-protein] hydro-lyase | HMA <=> H2O + (2E)-Tetradecenoyl-[acp] | cytosol | 2.3.1.85, 2.3.1.86 | QUHV01000005_1_141 | -
(3R)-3-Hydroxypalmitoyl-[acyl-carrier-protein]:NADP+ oxidoreductase | NADP + R-3-hydroxypalmitoyl-acyl-carrierprotein- <=> H+ + NADPH + 3-oxohexadecanoyl-acp | cytosol | 2.3.1.85, 2.3.1.86 | QUHV01000005_1_141 | -
(3R)-3-Hydroxyhexanoyl-[acyl-carrier-protein]:NADP+ oxidoreductase | NADP + D-3-Hydroxyhexanoyl-[acp] <=> H+ + NADPH + 3-Oxohexanoyl-[acp] | cytosol | 2.3.1.85, 2.3.1.86 | QUHV01000005_1_141 | -
(3R)-3-Hydroxybutanoyl-[acyl-carrier protein]:NADP+ oxidoreductase | NADP + (R)-3-Hydroxybutanoyl-[acyl-carrier protein] <=> H+ + NADPH + Acetoacetyl-ACP | cytosol | 2.3.1.85, 2.3.1.86 | QUHV01000005_1_141 | -
(3R)-3-Hydroxydodecanoyl-[acyl-carrier-protein]:NADP+ oxidoreductase | NADP + D-3-Hydroxydodecanoyl-[acp] <=> H+ + NADPH + 3-oxododecanoyl-acp | cytosol | 2.3.1.85, 2.3.1.86 | QUHV01000005_1_141 | -
(3R)-3-Hydroxyoctanoyl-[acyl-carrier-protein]:NADP+ oxidoreductase | NADP + (R)-3-Hydroxyoctanoyl-[acyl-carrier protein] <=> H+ + NADPH + 3-oxooctanoyl-acp | cytosol | 2.3.1.85, 2.3.1.86 | QUHV01000005_1_141 | -
(3R)-3-Hydroxytetradecanoyl-[acyl-carrier-protein]:NADP+ oxidoreductase | NADP + HMA <=> H+ + NADPH + 3-oxotetradecanoyl-acp | cytosol | 2.3.1.85, 2.3.1.86 | QUHV01000005_1_141 | -
Octanoyl-[acyl-carrier protein]:malonyl-[acyl-carrier-protein] C-acyltransferase (decarboxylating) | H+ + Octanoyl-ACP + Malonyl-acyl-carrierprotein- => CO2 + 3-oxodecanoyl-acp + ACP | cytosol | 2.3.1.85, 2.3.1.86 | QUHV01000005_1_141 | -
(3R)-3-Hydroxydecanoyl-[acyl-carrier-protein]:NADP+ oxidoreductase | H+ + NADPH + 3-oxodecanoyl-acp => NADP + (R)-3-Hydroxydecanoyl-[acyl-carrier protein] | cytosol | 2.3.1.85, 2.3.1.86 | QUHV01000005_1_141 | -
(3R)-3-Hydroxybutanoyl-[acyl-carrier-protein] hydro-lyase | (R)-3-Hydroxydecanoyl-[acyl-carrier protein] <=> H2O + (2E)-Decenoyl-[acp] | cytosol | 2.3.1.85, 2.3.1.86 | QUHV01000005_1_141 | -
Tetradecanoyl-[acyl-carrier protein]:malonyl-[acyl-carrier-protein] C-acyltransferase (decarboxylating) | H+ + Myristoyl-ACP + Malonyl-acyl-carrierprotein- => CO2 + 3-oxohexadecanoyl-acp + ACP | cytosol | 2.3.1.85, 2.3.1.86 | QUHV01000005_1_141 | -
dodecanoyl-[acyl-carrier-protein]:malonyl-[acyl-carrier-protein] C-acyltransferase (decarboxylating) | H+ + Dodecanoyl-ACP + Malonyl-acyl-carrierprotein- => CO2 + 3-oxotetradecanoyl-acp + ACP | cytosol | 2.3.1.85, 2.3.1.86 | QUHV01000005_1_141 | -
butyryl-[acyl-carrier protein]:malonyl-[acyl-carrier-protein] C-acyltransferase (decarboxylating) | H+ + Butyryl-ACP + Malonyl-acyl-carrierprotein- => CO2 + 3-Oxohexanoyl-[acp] + ACP | cytosol | 2.3.1.85, 2.3.1.86 | QUHV01000005_1_141 | -
Acyl-[acyl-carrier-protein]:malonyl-[acyl-carrier-protein] C-acyltransferase (decarboxylating) | H+ + Malonyl-acyl-carrierprotein- + Acetyl-ACP => CO2 + Acetoacetyl-ACP + ACP | cytosol | 2.3.1.85, 2.3.1.86 | QUHV01000005_1_141 | -
Decanoyl-[acyl-carrier protein]:malonyl-[acyl-carrier-protein] C-acyltransferase (decarboxylating) | H+ + Decanoyl-ACP + Malonyl-acyl-carrierprotein- => CO2 + 3-oxododecanoyl-acp + ACP | cytosol | 2.3.1.85, 2.3.1.86 | QUHV01000005_1_141 | -
hexanoyl-[acyl-carrier protein]:malonyl-[acyl-carrier-protein] C-acyltransferase (decarboxylating) | H+ + Hexanoyl-ACP + Malonyl-acyl-carrierprotein- => CO2 + 3-oxooctanoyl-acp + ACP | cytosol | 2.3.1.85, 2.3.1.86 | QUHV01000005_1_141 | -
Dodecanoyl-[acyl-carrier-protein] hydrolase | H2O + Dodecanoyl-ACP => H+ + ACP + ddca | cytosol | 3.1.2.21 | QUHV01000003_1_20 or QUHV01000003_1_62 | -
fatty-acyl-ACP hydrolase | H2O + Decanoyl-ACP => H+ + ACP + Decanoate | cytosol | 3.1.2.14 | - | -
fatty-acyl-ACP hydrolase | H2O + Myristoyl-ACP => H+ + ACP + Myristic acid | cytosol | 3.1.2.14 | - | -
fatty-acyl-ACP hydrolase | H2O + Octanoyl-ACP => H+ + ACP + octanoate | cytosol | 3.1.2.14 | - | -
fatty-acyl-ACP hydrolase | H2O + Octadecanoyl-ACP => H+ + ACP + ocdca | cytosol | 3.1.2.14 | - | -
RXN-9548 | H2O + Stearoyl-[acyl-carrier protein] => H+ + ACP + ocdca | cytosol | 3.1.2.14 | - | -

Genes: QUHV01000005_1_141, QUHV01000003_1_20, QUHV01000003_1_62